One subsystem of Model Exported from COBRA Toolbox (emilpaulitz/PCM), a genome-scale metabolic model of an organism or community that the file does not name: 14 reactions and 4 genes.

reaction | equation | compartment | EC | gene rule | PMID
phytyl-diphosphate:homogentisate phytyltransferase (decarboxylating) | [PR010401] Phytyl_diphosphate + Homogentisate → CO2, carbon dioxide + Diphosphate, Pyrophosphate + 2-Methyl-6-phytylquinol | chloroplast | 2.5.1.115 | LOC115697044 | -
S-adenosyl-L-methionine:2-methyl-6-phytyl-1,4-benzoquinol C3-methyltransferase | S-Adenosylmethionine + 2-Methyl-6-phytylquinol ⇌ Adenosylhomocysteine + H+, proton + 2,3-Dimethyl-5-phytylquinol | chloroplast | 2.1.1.295 | LOC115717636 | -
S-adenosyl-L-methionine:2-phytyl-1,4-naphthoquinol C-methyltransferase | S-Adenosylmethionine + Demethylphylloquinol ⇌ Adenosylhomocysteine + H+, proton + Phylloquinol | chloroplast | 2.1.1.329 | - | -
chorismate hydroxymutase | 2 H+, proton + Chorismate ⇌ Isochorismate | chloroplast | 5.4.4.2 | - | -
2-succinyl-5-enolpyruvyl-6-hydroxy-3-cyclohexene-1-carboxylate synthase | alpha-Ketoglutarate, 2-Oxoglutarate + 2 H+, proton + Isochorismate → CO2, carbon dioxide + 2-Succinyl-5-enolpyruvyl-6-hydroxy-3-cyclohexene-1-carboxylate | chloroplast | 2.2.1.9 | - | -
2-succinyl-6-hydroxy-2,4-cyclohexadiene-1-carboxylate synthase | 2-Succinyl-5-enolpyruvyl-6-hydroxy-3-cyclohexene-1-carboxylate → Pyruvate + H+, proton + (1R,6R)-6-Hydroxy-2-succinylcyclohexa-2,4-diene-1-carboxylate | chloroplast | 4.2.99.20 | - | -
O-succinylbenzoate:CoA ligase (AMP-forming) | Adenosine 5-triphosphate + CoA + 3 H+, proton + 2-Succinylbenzoate → Diphosphate, Pyrophosphate + Adenosine 5-monophosphate + 2-Succinylbenzoyl-CoA | chloroplast | 6.2.1.26 | - | -
4-(2-carboxyphenyl)-4-oxobutanoyl-CoA dehydratase (cyclizing) | 2-Succinylbenzoyl-CoA → H2O, water + 1,4-Dihydroxy-2-naphthoyl-CoA | chloroplast | 4.1.3.36 | - | -
NADPH:demethylphylloquinone oxidoreductase | NADPH + H+, proton + 2-Phytyl-1,4-naphthoquinone ⇌ NADP+ + Demethylphylloquinol | chloroplast | 1.6.5.12 | LOC115714294 | -
S-adenosyl-L-methionine:6-geranylgeranyl-2-methylbenzene-1,4-diol C3-methyltransferase | S-Adenosylmethionine + 6-Geranylgeranyl-2-methylbenzene-1,4-diol ⇌ Adenosylhomocysteine + H+, proton + 6-Geranylgeranyl-2,3-dimethylbenzene-1,4-diol | chloroplast | 2.1.1.295 | LOC115717636 | -
(1R,6R)-6-hydroxy-2-succinylcyclohexa-2,4-diene-1-carboxylate hydrolyase (2-succinylbenzoate-forming) | (1R,6R)-6-Hydroxy-2-succinylcyclohexa-2,4-diene-1-carboxylate → H2O, water + 2-Succinylbenzoate | chloroplast | 4.2.1.113 | - | -
gamma-tocopherol lyase (decyclizing) | 2,3-Dimethyl-5-phytylquinol ⇌ gamma-Tocopherol | chloroplast | 5.5.1.24 | LOC115699277 | -
delta-tocopherol lyase (decyclizing) | 2-Methyl-6-phytylquinol ⇌ delta-Tocopherol | chloroplast | 5.5.1.24 | LOC115699277 | -
phytyl-diphosphate:2-carboxy-1,4-naphthoquinone phytyltransferase | [PR010401] Phytyl_diphosphate + 2-Carboxy-1,4-naphthoquinone → CO2, carbon dioxide + Diphosphate, Pyrophosphate + 2-Phytyl-1,4-naphthoquinone | chloroplast | 2.5.1.130 | - | -

Subsystem: Ubiquinone and other terpenoid-quinone biosynthesis